Cardiolipin Biosynthesis CL(18:0/18:1(9Z)/22:0/22:1(13Z)) (SMP0099162, PW100185)

Organism: Drosophila melanogaster
Category: Metabolic

Description
Cardiolipin (CL) is an important component of the inner mitochondrial membrane where it constitutes about 20% of the total lipid composition. It is essential for the optimal function of numerous enzymes that are involved in mitochondrial energy metabolism (Wikipedia). Cardiolipin biosynthesis occurs mainly in the mitochondria, but there also exists an alternative synthesis route for CDP-diacylglycerol that takes place in the endoplasmic reticulum. This second route may supplement this pathway. All membrane-localized enzymes are coloured dark green in the image. First, dihydroxyacetone phosphate (or glycerone phosphate) from glycolysis is used by the cytosolic enzyme glycerol-3-phosphate dehydrogenase [NAD(+)] to synthesize sn-glycerol 3-phosphate. Second, the mitochondrial outer membrane enzyme glycerol-3-phosphate acyltransferase esterifies an acyl-group to the sn-1 position of sn-glycerol 3-phosphate to form 1-acyl-sn-glycerol 3-phosphate (lysophosphatidic acid or LPA). Third, the enzyme 1-acyl-sn-glycerol-3-phosphate acyltransferase converts LPA into phosphatidic acid (PA or 1,2-diacyl-sn-glycerol 3-phosphate) by esterifying an acyl-group to the sn-2 position of the glycerol backbone. PA is then transferred to the inner mitochondrial membrane to continue cardiolipin synthesis. Fourth, magnesium-dependent phosphatidate cytidylyltransferase catalyzes the conversion of PA into CDP-diacylglycerol. Fifth, CDP-diacylglycerol--glycerol-3-phosphate 3-phosphatidyltransferase synthesizes phosphatidylglycerophosphate (PGP). Sixth, phosphatidylglycerophosphatase and protein-tyrosine phosphatase dephosphorylates PGP to form phosphatidylglycerol (PG). Last, cardiolipin synthase catalyzes the synthesis of cardiolipin by transferring a phosphatidyl group from a second CDP-diacylglycerol to PG. It requires a divalent metal cation cofactor.

Steps
1. NADH + Dihydroxyacetone phosphate + Hydrogen Ion => NAD + Glycerol 3-phosphate; catalysed by Glycerol-3-phosphate dehydrogenase [NAD(+)], cytoplasmic (Gpdh)
2. Stearoyl-CoA + Glycerol 3-phosphate => Coenzyme A + LPA(18:0/0:0); catalysed by BcDNA.GH07066 (mino)
3. LPA(18:0/0:0) + Oleoyl-CoA => Coenzyme A + PA(18:0/18:1(9Z)); catalysed by 1-acyl-sn-glycerol-3-phosphate acyltransferase (Agpat1)
4. Transport: PA(18:0/18:1(9Z)) [Mitochondrial Outer Membrane] => PA(18:0/18:1(9Z)) [Mitochondrial Inner Membrane]
5. Cytidine triphosphate + PA(18:0/18:1(9Z)) => CDP-DG(18:0/18:1(9Z)) + Pyrophosphate; catalysed by Phosphatidate cytidylyltransferase (CdsA-RA); EC 2.7.7.41
6. CDP-DG(18:0/18:1(9Z)) + Glycerol 3-phosphate => Cytidine monophosphate + PGP(18:0/18:1(9Z)); catalysed by CDP-diacylglycerol--glycerol-3-phosphate 3-phosphatidyltransferase (PL D); EC 2.7.8.5
7. Water + PGP(18:0/18:1(9Z)) => PG(18:0/18:1(9Z)) + Phosphate; catalysed by Phosphatidylglycerophosphatase and protein-tyrosine phosphatase 1 (PTPMT1)
8. PG(18:0/18:1(9Z)) + CDP-DG(22:0/22:1(13Z)) => Cytidine monophosphate + CL(18:0/18:1(9Z)/22:0/22:1(13Z)); catalysed by Probable cardiolipin synthase (CMP-forming) (CLS)

Linked pathways
Glycolysis via Dihydroxyacetone phosphate

Proteins
Phosphatidate cytidylyltransferase (CdsA-RA, B6IDT4); BcDNA.GH07066 (mino, Q9Y137); 1-acyl-sn-glycerol-3-phosphate acyltransferase (Agpat1, Q9VYJ4); Glycerol-3-phosphate dehydrogenase [NAD(+)], cytoplasmic (Gpdh, Q9VML0); CDP-diacylglycerol--glycerol-3-phosphate 3-phosphatidyltransferase (PL D, Q9VE36); Phosphatidylglycerophosphatase and protein-tyrosine phosphatase 1 (PTPMT1, Q9VCI6); Probable cardiolipin synthase (CMP-forming) (CLS, Q9VBN4)

Metabolites
CDP-DG(18:0/18:1(9Z)); CDP-DG(22:0/22:1(13Z)); CL(18:0/18:1(9Z)/22:0/22:1(13Z)); Coenzyme A; Cytidine monophosphate; Cytidine triphosphate; Dihydroxyacetone phosphate; Glycerol 3-phosphate; Hydrogen Ion; LPA(18:0/0:0); NAD; NADH; Oleoyl-CoA; PA(18:0/18:1(9Z)); PG(18:0/18:1(9Z)); PGP(18:0/18:1(9Z)); Phosphate; Pyrophosphate; Stearoyl-CoA; Water